One subsystem of output_orthofinder_from_IAI1 (PaulineGHG/aucomana), a genome-scale metabolic model of an organism or community that the file does not name: 4 reactions and 3 genes.

1. putative fused malic enzyme oxidoreductase; putative phosphotransacetylase
   (S)-malate + NADP+ <=> H+ + NADPH + oxaloacetate  (cytosol)
   Genes: LF82_1255

2. putative fused malic enzyme oxidoreductase; putative phosphotransacetylase
   (S)-malate + NADP+ => pyruvate + CO2 + NADPH  (cytosol)
   Genes: LF82_1255

3. phosphoenolpyruvate carboxylase
   phosphoenolpyruvate + hydrogencarbonate => phosphate + oxaloacetate  (cytosol)
   Genes: LF82_1696

4. carbonic anhydrase
   hydrogencarbonate + H+ <=> CO2 + H2O  (cytosol)
   Genes: LF82_0264

Subsystem: C4 photosynthetic carbon assimilation cycle, NADP-ME type